One subsystem of SRR22360821_bin.11 (ParkinsonLab/Chicken_microbiome), a genome-scale metabolic model of an organism or community that the file does not name: 7 reactions and 1 gene.

1. L-Aspartate:2-oxoglutarate aminotransferase, EC 2.6.1.1
   2-Oxoglutarate + L-Aspartate <=> L-Glutamate + Oxaloacetate  (cytosol)
   Genes: k141_93241_984_2141

2. L-Phenylalanine:2-oxoglutarate aminotransferase, EC 2.6.1.1, 2.6.1.57, 2.6.1.27
   2-Oxoglutarate + L-Phenylalanine <=> L-Glutamate + Phenylpyruvate  (cytosol)
   Genes: k141_93241_984_2141

3. L-Tyrosine:2-oxoglutarate aminotransferase, EC 2.6.1.1
   2-Oxoglutarate + L-Tyrosine <=> L-Glutamate + p-hydroxyphenylpyruvate  (cytosol)
   Genes: k141_93241_984_2141

4. L-Cysteine:2-oxoglutarate aminotransferase, EC 2.6.1.1
   2-Oxoglutarate + L-Cysteine <=> L-Glutamate + Mercaptopyruvate  (cytosol)
   Genes: k141_93241_984_2141

5. L-Cysteate:2-oxoglutarate aminotransferase, EC 2.6.1.1
   2-Oxoglutarate + L-Cysteate <=> L-Glutamate + 3-Sulfopyruvate  (cytosol)
   Genes: k141_93241_984_2141

6. 3-Sulfino-L-alanine:2-oxoglutarate aminotransferase, EC 2.6.1.1
   2-Oxoglutarate + 3-Sulfinoalanine <=> L-Glutamate + 3-Sulfinopyruvate  (cytosol)
   Genes: k141_93241_984_2141

7. L-erythro-4-Hydroxyglutamate:2-oxoglutarate aminotransferase, EC 2.6.1.1
   2-Oxoglutarate + (2S,4R)-2-amino-4-hydroxypentanedioate <=> L-Glutamate + (2R)-2-hydroxy-4-oxopentanedioate  (cytosol)
   Genes: k141_93241_984_2141

Subsystem: (R)-cysteate degradation